Th2_SpecificModel_matlab (HelikarLab/COMO): Glutamate metabolism
Organism: Homo sapiens
11 reactions and 11 genes.

1. Formation of 4-Hydroxy-Butyrate (4OHBUTm), EC 2.3.1.9
   H+ + NADH + Succinic Semialdehyde -> 4-Hydroxy-Butyrate + NAD+  (mitochondrion)
   Note: 4-Hydroxybutyric Acid and the Clinical Phenotype of Succinic Semialdehyde Dehydrogenase Deficiency, an Inborn Error of GABA Metabolism. In addition to the previously reported abnormalities, urine extracts from three cases of succinic semialdehyde dehydrogenase deficiency have shown consistently increased amounts of 2,4-dihydroxybutyric acid, and its lactone, and 3-hydroxypropionic acid, metabolites related to the alpha-oxidation of 4-hydroxybutyric acid. Threo- and erythro-4,5-dihydroxyhexanoic acids have also been identified for the first time and probably arise from the reaction of succinic 

2. L-alanine transaminase (ALATA_L), EC 2.6.1.2
   2-Oxoglutarate + L-Alanine <-> L-Glutamate + Pyruvate  (cytoplasm)
   Genes: GPT or GPT2

3. Glutamine synthetase (GLNS), EC 6.3.1.2
   ATP + L-Glutamate + Ammonium -> ADP + L-Glutamine + H+ + Orthophosphate  (cytoplasm)
   Genes: GLUL or LGSN

4. Glutaminase (mitochondrial) (GLUNm), EC 3.5.1.2
   L-Glutamine + H2O -> L-Glutamate + Ammonium  (mitochondrion)
   Genes: GLS or GLS2

5. GLUDxm, EC 1.4.1.3
   L-Glutamate + H2O + NAD+ <-> 2-Oxoglutarate + H+ + NADH + Ammonium  (mitochondrion)
   Genes: GLUD2 or GLUD1

6. Glutamate dehydrogenase (NADP), mitochondrial (GLUDym), EC 1.4.1.4
   L-Glutamate + H2O + NADP+ <-> 2-Oxoglutarate + H+ + NADPH + Ammonium  (mitochondrion)
   Genes: GLUD2 or GLUD1

7. GTHO, EC 1.8.1.7
   Glutathione Disulfide (Oxidized Glutathione) + H+ + NADPH -> 2 Reduced Glutathione + NADP+  (cytoplasm)
   Genes: GSR
   Note: NCD, TV This EC (1.6.4.2) is obsolete.  The new EC is 1.8.1.7. http://www.genome.ad.jp/dbget-bin/www_bget?ec:1.6.4.2

8. Glutathione oxidoreductase (GTHOm), EC 1.8.1.7
   Glutathione Disulfide (Oxidized Glutathione) + H+ + NADPH -> 2 Reduced Glutathione + NADP+  (mitochondrion)
   Genes: GSR
   Note: NCD, TV This EC (1.6.4.2) is obsolete.  The new EC is 1.8.1.7. http://www.genome.ad.jp/dbget-bin/www_bget?ec:1.6.4.2

9. HMR_3831, EC 4.3.1.1
   L-Aspartate -> Fumarate + Ammonium  (cytoplasm)
   Genes: FH

10. r0178, EC 1.2.1.24
   H2O + NAD+ + Succinic Semialdehyde <-> 2 H+ + NADH + Succinate  (mitochondrion)
   Genes: ALDH5A1

11. Succinate-semialdehyde:NADP+ oxidoreductase Glutamate metabolism / Tyrosine metabolism / Butanoate metabolism EC:1.2.1.16 (r0179)
   H2O + NADP+ + Succinic Semialdehyde -> 2 H+ + NADPH + Succinate  (mitochondrion)

Genes: GPT, GPT2, GLUL, LGSN, GLUD2, GLUD1, GLS, GLS2, GSR, FH, ALDH5A1